Glycosylphosphatidylinositol (GPI)-anchor biosynthesis in Homo sapiens
Subsystem of blankName (saracardoso/Metabolic_Models), a genome-scale metabolic model of Homo sapiens. It holds 29 reactions and 25 genes.

reaction | equation | compartment | EC | gene rule | PMID
MAR08379 | PI pool + UDP-N-acetylglucosamine => H+ + N-acetyl-D-glucosaminylphosphatidylinositol + UDP | cytosol | 2.4.1.198 | (PIGQ and PIGH and PIGC and PIGA) or HERC3 or PYURF or PIGP or PIGY | -
MAR08380 | H2O + N-acetyl-D-glucosaminylphosphatidylinositol => 6-(alpha-D-glucosaminyl)-1-phosphatidyl-1D-myo-inositol + acetate | cytosol | 3.5.1.89 | PIGL | -
MAR08381 | 6-(alpha-D-glucosaminyl)-1-phosphatidyl-1D-myo-inositol + palmitoyl-CoA => CoA + glucosaminyl-acylphosphatidylinositol | cytosol | 2.3.-.- | PIGW | -
MAR07185 | PI pool + UDP-N-acetylglucosamine => H+ + N-acetyl-D-glucosaminylphosphatidylinositol + UDP | endoplasmic reticulum | 2.4.1.198 | (PIGQ and PIGH and PIGC and PIGA) or HERC3 or PYURF or PIGP or PIGY | -
MAR07186 | H2O + N-acetyl-D-glucosaminylphosphatidylinositol => 6-(alpha-D-glucosaminyl)-1-phosphatidyl-1D-myo-inositol + acetate | endoplasmic reticulum | 3.5.1.89 | PIGL | -
MAR07187 | 6-(alpha-D-glucosaminyl)-1-phosphatidyl-1D-myo-inositol + palmitoyl-CoA => CoA + glucosaminyl-acylphosphatidylinositol | endoplasmic reticulum | 2.3.-.- | PIGW | -
MAR08383 | dolichyl-phosphate-D-mannose + glucosaminyl-acylphosphatidylinositol => dolichyl-phosphate + H+ + mgacpail heparan sulfate | endoplasmic reticulum | 2.4.1.- | PIGM and PIGX | -
MAR08384 | dolichyl-phosphate-D-mannose + mgacpail heparan sulfate => dolichyl-phosphate + H+ + m2gacpail heparan sulfate | endoplasmic reticulum | 2.4.1.- | PIGV | -
MAR08385 | dolichyl-phosphate-D-mannose + m2gacpail heparan sulfate => dolichyl-phosphate + H+ + m3gacpail heparan sulfate | endoplasmic reticulum | 2.4.1.- | PIGB | -
MAR08393 | m3gacpail heparan sulfate + PE-LD pool => 1,2-diacylglycerol-LD-PE pool + em3gacpail heparan sulfate | endoplasmic reticulum | - | PIGF or PIGO or PIGG | -
MAR08395 | em3gacpail heparan sulfate + PE-LD pool => 1,2-diacylglycerol-LD-PE pool + emem2gacpail heparan sulfate | endoplasmic reticulum | - | PIGF or PIGG | -
MAR08399 | emem2gacpail heparan sulfate + PE-LD pool => 1,2-diacylglycerol-LD-PE pool + gpi heparan sulfate | endoplasmic reticulum | 2.7.-.- | PIGN | -
MAR08404 | glycophosphatidylinositol-(GPI)-anchored-protein-precursor + gpi heparan sulfate => gpi_prot heparan sulfate + gpi_sig | endoplasmic reticulum | - | PIGS and PIGU and PIGT and PIGK and GPAA1 | -
MAR08405 | gpi_prot heparan sulfate + H2O => dgpi_prot heparan sulfate + H+ + palmitate | endoplasmic reticulum | 3.1.-.- | PGAP1 | -
MAR08397 | em3gacpail heparan sulfate + PE-LD pool => 1,2-diacylglycerol-LD-PE pool + em2emgacpail heparan sulfate | endoplasmic reticulum | 2.7.-.- | PIGN | - Closed in the default model.
MAR08390 | dolichyl-phosphate-D-mannose + em2emgacpail heparan sulfate => dolichyl-phosphate + H+ + mem2emgacpail heparan sulfate | endoplasmic reticulum | 2.4.1.- | PIGZ | - Closed in the default model.
MAR08407 | glycophosphatidylinositol-(GPI)-anchored-protein-precursor + mem2emgacpail heparan sulfate => gpi_sig + mem2emgacpail_prot heparan sulfate | endoplasmic reticulum | - | PIGS and PIGU and PIGT and PIGK and GPAA1 | -
MAR08398 | em2emgacpail heparan sulfate + PE-LD pool => 1,2-diacylglycerol-LD-PE pool + gpi heparan sulfate | endoplasmic reticulum | - | PIGF or PIGG | -
MAR08402 | em2emgacpail heparan sulfate + glycophosphatidylinositol-(GPI)-anchored-protein-precursor => em2emgacpail_prot heparan sulfate + gpi_sig | endoplasmic reticulum | - | PIGS and PIGU and PIGT and PIGK and GPAA1 | -
MAR08403 | em2emgacpail_prot heparan sulfate + H2O => dem2emgacpail_prot heparan sulfate + H+ + palmitate | endoplasmic reticulum | 3.1.-.- | PGAP1 | -
MAR08394 | m3gacpail heparan sulfate + PE-LD pool => 1,2-diacylglycerol-LD-PE pool + m2emgacpail heparan sulfate | endoplasmic reticulum | 2.7.-.- | PIGN | -
MAR08389 | dolichyl-phosphate-D-mannose + m2emgacpail heparan sulfate => dolichyl-phosphate + H+ + m3emgacpail heparan sulfate | endoplasmic reticulum | 2.4.1.- | PIGZ | -
MAR08401 | m3emgacpail heparan sulfate + PE-LD pool => 1,2-diacylglycerol-LD-PE pool + mem2emgacpail heparan sulfate | endoplasmic reticulum | - | PIGF or PIGO or PIGG | -
MAR08396 | m2emgacpail heparan sulfate + PE-LD pool => 1,2-diacylglycerol-LD-PE pool + em2emgacpail heparan sulfate | endoplasmic reticulum | - | PIGF or PIGO or PIGG | -
MAR08406 | glycophosphatidylinositol-(GPI)-anchored-protein-precursor + m3gacpail heparan sulfate => gpi_sig + m3gacpail_prot heparan sulfate | endoplasmic reticulum | - | PIGS and PIGU and PIGT and PIGK and GPAA1 | -
MAR08392 | m2gacpail heparan sulfate + PE-LD pool => 1,2-diacylglycerol-LD-PE pool + memgacpail heparan sulfate | endoplasmic reticulum | 2.7.-.- | PIGN | - Closed in the default model.
MAR08388 | dolichyl-phosphate-D-mannose + memgacpail heparan sulfate => dolichyl-phosphate + H+ + m2emgacpail heparan sulfate | endoplasmic reticulum | 2.4.1.- | PIGB | -
MAR08391 | mgacpail heparan sulfate + PE-LD pool => 1,2-diacylglycerol-LD-PE pool + emgacpail heparan sulfate | endoplasmic reticulum | 2.7.-.- | PIGN | -
MAR08387 | dolichyl-phosphate-D-mannose + emgacpail heparan sulfate => dolichyl-phosphate + H+ + memgacpail heparan sulfate | endoplasmic reticulum | 2.4.1.- | PIGV | -

Genes: PIGQ, PIGH, PIGC, PIGA, HERC3, PYURF, PIGP, PIGY, PIGL, PIGW, PIGM, PIGX, PIGV, PIGB, PIGZ, PIGN, PIGF, PIGO, PIGG, PIGS, PIGU, PIGT, PIGK, GPAA1, PGAP1